One subsystem of AGORA2 Staphylococcus aureus M1224, a genome-scale metabolic model of Staphylococcus aureus M1224, version 2.01: 12 reactions and 9 genes.

1. 4-amino-5-hydroxymethyl-2-methylpyrimidine synthetase
   5-amino-1-(5-phospho-D-ribosyl)imidazole + H2O → 4-Amino-5-hydroxymethyl-2-methylpyrimidine + glycolaldehyde + 0.5 O2 + phosphate  (cytosol)

2. hydroxymethylpyrimidine kinase (ATP), EC 2.7.1.49
   4-Amino-5-hydroxymethyl-2-methylpyrimidine + ATP → 4-Amino-2-methyl-5-phosphomethylpyrimidine + ADP + H+  (cytosol)
   Genes: WWC_RS14215

3. phosphomethylpyrimidine kinase, EC 2.7.4.7
   4-Amino-2-methyl-5-phosphomethylpyrimidine + ATP → 2-Methyl-4-amino-5-hydroxymethylpyrimidine diphosphate + ADP  (cytosol)
   Genes: 1169269.3.1980_18.peg

4. thiamine-phosphate diphosphorylase, EC 2.5.1.3
   2-Methyl-4-amino-5-hydroxymethylpyrimidine diphosphate + 4-Methyl-5-(2-phosphoethyl)-thiazole + H+ → Diphosphate + Thiamin monophosphate  (cytosol)
   Genes: WWC_RS14205

5. Thiamin Phosphatase, EC 3.1.3.1, 3.1.3.100, 3.1.3.2
   H2O + Thiamin monophosphate → phosphate + Thiamin  (cytosol)

6. Thiamin Pyrophosphokinase (Ec 2.7.6.2)
   ATP + Thiamin → AMP + H+ + Thiamine diphosphate  (cytosol)
   Genes: WWC_RS09775

7. thiaminase, EC 3.5.99.2
   H2O + Thiamin → 4-Amino-5-hydroxymethyl-2-methylpyrimidine + 4-Methyl-5-(2-hydroxyethyl)-thiazole + H+  (cytosol)
   Genes: WWC_RS14220

8. hydroxyethylthiazole kinase, EC 2.7.1.50
   4-Methyl-5-(2-hydroxyethyl)-thiazole + ATP → 4-Methyl-5-(2-phosphoethyl)-thiazole + ADP + H+  (cytosol)
   Genes: WWC_RS14210

9. Thiamine-phosphate diphosphorylase
   2-Methyl-4-amino-5-hydroxymethylpyrimidine diphosphate + 4-Methyl-5-[2-(phosphonooxy)ethyl]-1,3-thiazole-2-carboxylate + 2 H+ ⇌ CO2 + Diphosphate + Thiamin monophosphate  (cytosol)
   Genes: 1169269.3.1978_5.peg

10. 4-amino-2-methyl-5-phosphomethylpyrimidine synthetase
   5-amino-1-(5-phospho-D-ribosyl)imidazole + H2O + NAD+ → 4-Amino-2-methyl-5-phosphomethylpyrimidine + 2 Formate + 3 H+ + NADH  (cytosol)

11. tRNA uracil 4-sulfurtransferase
   Adenylyl-[ThiS protein] + S-sulfanylcysteine-[IscS protein] + NADPH ⇌ AMP + HS-[IscS protein] + NADP+ + Thiocarboxy-[ThiS protein]  (cytosol)
   Genes: 1169269.3.1606_21.peg

12. thiazole phosphate synthesis
   ATP + L-cysteine + 1-deoxy-D-xylulose 5-phosphate + L-tyrosine → 4-Hydroxy-benzyl alcohol + 4-Methyl-5-(2-phosphoethyl)-thiazole + L-alanine + AMP + CO2 + H2O + H+ + Diphosphate  (cytosol)
   Genes: unknown genes and WWC_RS11760

Genes: WWC_RS14210, WWC_RS14215, 1169269.3.1980_18.peg, 1169269.3.1606_21.peg, WWC_RS11760, WWC_RS09775, WWC_RS14220, WWC_RS14205, 1169269.3.1978_5.peg

Subsystem: Thiamine metabolism